Transport in an organism or community that the file does not name
Subsystem of 1496.2543.PATRIC.KEGGprot.bhi (csbl/cdifficile_diet_interactions), a genome-scale metabolic model of an organism or community that the file does not name. It holds 40 reactions.
The model file names no subsystems; reactions are grouped by the subsystem or pathway that their identifiers have in BiGG, VMH, KEGG or MetaCyc, so a group may be only a fragment of its pathway.

- BIOT [extracellular] <=> BIOT [cytosol]. TRANS-RXN0-240.cp, no gene assigned.
- Pyridoxol [extracellular] + H2O [cytosol] + ATP [cytosol] => ADP [cytosol] + Phosphate [cytosol] + H+ [cytosol] + Pyridoxol [cytosol]. Pyridoxine active transporter, no gene assigned.
- L-Tyrosine [extracellular] <=> L-Tyrosine [cytosol]. L-tyrosine transport via diffusion (extracellular to periplasm), no gene assigned.
- 2 L-Phenylalanine [extracellular] + 2 H+ [extracellular] <=> 2 L-Phenylalanine [cytosol] + 2 H+ [cytosol]. Cotransport of L-phenylalanine and H+, no gene assigned.
- Ca2+ [extracellular] <=> Ca2+ [cytosol]. calcium (Ca+2) transport via diffusion (extracellular to periplasm), no gene assigned.
- L-Glutamate [extracellular] + L-Proline [extracellular] <=> L-Glutamate [cytosol] + L-Proline [cytosol]. -, no gene assigned.
- L-Glutamate [extracellular] + L-Aspartate [extracellular] <=> L-Glutamate [cytosol] + L-Aspartate [cytosol]. Aspartate-glutamate transporter, no gene assigned.
- 2 L-Methionine [extracellular] + 2 H+ [extracellular] <=> 2 L-Methionine [cytosol] + 2 H+ [cytosol]. Cotransport of L-methionine and H+, no gene assigned.
- 4 H+ [extracellular] <=> 4 H+ [cytosol]. RXN0-5267.cp, no gene assigned.
- 3 Ubiquinol-8 [extracellular] + H+ [extracellular] + Nitrite [extracellular] => 2 H2O [cytosol] + NH3 [cytosol] + 3 Ubiquinone-8 [cytosol]. nitrite Reductase (Ubiquinole-8, periplasm), no gene assigned.
- L-Tryptophan [extracellular] <=> L-Tryptophan [cytosol]. tryptophan uptake, no gene assigned.
- Trithionate [extracellular] + Ubiquinol-8 [extracellular] <=> Sulfite [cytosol] + H2S2O3 [cytosol] + Ubiquinone-8 [cytosol]. Trithionate Reductase, no gene assigned.
- Mn2+ [extracellular] <=> Mn2+ [cytosol]. manganese transport in via permease (no H+), no gene assigned.
- L-Lysine [extracellular] <=> L-Lysine [cytosol]. L-lysine transport via diffusion (extracellular to periplasm), no gene assigned.
- D-mannose-6-phosphate [extracellular] + H+ [extracellular] <=> H+ [cytosol] + D-mannose-6-phosphate [cytosol]. MAN6P transport in/out via proton symport, no gene assigned.
- 2 Phosphate [extracellular] + D-mannose-6-phosphate [extracellular] <=> 2 Phosphate [cytosol] + D-mannose-6-phosphate [cytosol]. Mannose-6-phosphate transport via phosphate antiport (periplasm), no gene assigned.
- Mg [extracellular] <=> Mg [cytosol]. magnesium transport in/out via permease (no H+) (EC 1.A.35.-.-), no gene assigned.
- L-Valine [extracellular] <=> L-Valine [cytosol]. Trans-Rxnbwi-115362.Ce.Maizeexp.Val_Val, no gene assigned.
- L-Isoleucine [extracellular] <=> L-Isoleucine [cytosol]. L-isoleucine transport via diffusion (extracellular to periplasm), no gene assigned.
- Nicotinamide [extracellular] <=> Nicotinamide [cytosol]. Nicotinamide Transport, no gene assigned.
- 3 H+ [extracellular] + 2 Na+ [extracellular] <=> 3 H+ [cytosol] + 2 Na+ [cytosol]. sodium proton antiporter (H:NA is 1.5) (periplasm), no gene assigned.
- Riboflavin [extracellular] <=> Riboflavin [cytosol]. Riboflavin permease, no gene assigned.
- Sucrose [extracellular] <=> Sucrose [cytosol]. sucrose transport transport via diffusion (extracellular to periplasm), no gene assigned.
- 2 H+ [extracellular] + 2 L-Histidine [extracellular] <=> 2 H+ [cytosol] + 2 L-Histidine [cytosol]. Cotransport of L-histidine and H+, no gene assigned.
- HYXN [extracellular] <=> HYXN [cytosol]. Hypoxanthine transport via diffusion (extracellular to periplasm), no gene assigned.
- Co2+ [extracellular] <=> Co2+ [cytosol]. cobalt (Co+2) transport via diffusion (extracellular to periplasm), no gene assigned.
- 2 Cl- [extracellular] + H+ [extracellular] <=> H+ [cytosol] + 2 Cl- [cytosol]. Chloride/Proton Antiport, no gene assigned.
- PAN [extracellular] <=> PAN [cytosol]. Pantothenate transport via diffusion (extracellular to periplasm), no gene assigned.
- 2 H+ [extracellular] + 2 L-Leucine [extracellular] <=> 2 H+ [cytosol] + 2 L-Leucine [cytosol]. Cotransport of L-leucine and H+, no gene assigned.
- L-Arginine [extracellular] <=> L-Arginine [cytosol]. L-arginine transport via diffusion (extracellular to periplasm), no gene assigned.
- L-Arginine [extracellular] + L-Glutamine [extracellular] <=> L-Arginine [cytosol] + L-Glutamine [cytosol]. sodium independent glutamine/arginine exchange, no gene assigned.
- Cytosine [extracellular] <=> Cytosine [cytosol]. cytosine transport via diffusion (extracellular to periplasm), no gene assigned.
- Folate [extracellular] <=> Folate [cytosol]. Folate Transport (Plasma Membrane), no gene assigned.
- 2 H+ [extracellular] + 2 L-Cysteine [extracellular] <=> 2 H+ [cytosol] + 2 L-Cysteine [cytosol]. Cotransport of L-cysteine and H+, no gene assigned.
- L-Threonine [extracellular] + Na+ [extracellular] <=> L-Threonine [cytosol] + Na+ [cytosol]. L-threonine  via sodium symport (periplasm), no gene assigned.
- 2 Glycine [extracellular] + 2 H+ [extracellular] <=> 2 Glycine [cytosol] + 2 H+ [cytosol]. Cotransport of L-glycine and H+, no gene assigned.
- L-Asparagine [extracellular] <=> L-Asparagine [cytosol]. Trans-Rxnbwi-115362.Ce.Maizeexp.Asn_Asn, no gene assigned.
- 2 L-Serine [extracellular] + 2 H+ [extracellular] <=> 2 L-Serine [cytosol] + 2 H+ [cytosol]. Cotransport of L-serine and H+, no gene assigned.
- D-Glucose [extracellular] + Phosphoenolpyruvate [cytosol] => Pyruvate [cytosol] + D-glucose-6-phosphate [cytosol]. D-glucose transport via PEP:Pyr PTS (periplasm), no gene assigned.
- 2 L-Alanine [extracellular] + 2 H+ [extracellular] <=> 2 L-Alanine [cytosol] + 2 H+ [cytosol]. Cotransport of L-alanine and H+, no gene assigned.